2702.511 (emmamglass/bacterialvaginosis_interactions): Sphingolipid metabolism
Organism: Gardnerella vaginalis
4 reactions and 1 gene.
The model file names no subsystems; reactions are grouped by the subsystem or pathway that their identifiers have in BiGG, VMH, KEGG or MetaCyc, so a group may be only a fragment of its pathway.
Identifiers like vir:X953_15095 are KEGG genes, often of other species, which seem to stand in for this genome's matching genes.

1. Sulfatide sulfohydrolase (rxn06798_c), EC 3.1.6.1, 3.1.6.8
   Sulfatide + H2O <-> Cerebroside + Sulfate + H+  (cytosol)
   Genes: vir:X953_15095

2. D-3-Oxosphinganine Reductase (rxn17753_c), EC 1.1.1.102
   Sphinganine + NADP <-> 3-Dehydrosphinganine + NADPH + H+  (cytosol)

3. Palmitoyl-CoA:L-serine C-palmitoyltransferase (decarboxylating) (rxn00948_c), EC 2.3.1.50
   L-Serine + H+ + Palmitoyl-CoA <-> 3-Dehydrosphinganine + CoA + CO2  (cytosol)

4. ATP:sphinganine 1-phosphotransferase (rxn02133_c), EC 2.7.1.91
   Sphinganine + ATP <-> ADP + H+ + Sphinganine 1-phosphate  (cytosol)